wax esters biosynthesis II in an organism or community that the file does not name
Subsystem of akk_GCF_026072915.1 (Zhangjyfree/fast-mic-manuscript), a genome-scale metabolic model of an organism or community that the file does not name. It holds 33 reactions.

1. Butanoate:CoA ligase (AMP-forming) (rxn00873_c0), EC 6.2.1.2, 6.2.1.3
   ATP + CoA + Butyrate => PPi + H+ + AMP + Butyryl-CoA  (cytosol)

2. Palmitate:CoA ligase (AMP-forming) (rxn00947_c0), EC 6.2.1.2, 6.2.1.3
   ATP + CoA + Palmitate => PPi + H+ + AMP + Palmitoyl-CoA  (cytosol)

3. FACOAL140(ISO) (rxn05247_c0), EC 6.2.1.2, 6.2.1.3
   ATP + CoA + fa1 => PPi + AMP + fa1coa  (cytosol)

4. FACOAL150(anteiso) (rxn05248_c0), EC 6.2.1.2, 6.2.1.3
   ATP + CoA + fa4 => PPi + AMP + fa4coa  (cytosol)

5. FACOAL150(ISO) (rxn05249_c0), EC 6.2.1.2, 6.2.1.3
   ATP + CoA + fa3 => PPi + AMP + fa3coa  (cytosol)

6. FACOAL160(ISO) (rxn05250_c0), EC 6.2.1.2, 6.2.1.3
   ATP + CoA + fa6 => PPi + AMP + fa6coa  (cytosol)

7. FACOAL170(anteiso) (rxn05251_c0), EC 6.2.1.2, 6.2.1.3
   ATP + CoA + fa12 => PPi + AMP + fa12coa  (cytosol)

8. FACOAL170(ISO) (rxn05252_c0), EC 6.2.1.2, 6.2.1.3
   ATP + CoA + fa11 => PPi + AMP + fa11coa  (cytosol)

9. acyl-coenzyme A ligase (rxn05736_c0), EC 6.2.1.2, 6.2.1.3
   ATP + CoA + Myristic acid => PPi + H+ + AMP + Myristoyl-CoA  (cytosol)

10. fatty-acid-CoA ligase (decanoate transport via vectoral Co-A coupling) (rxn08448_c0), EC 6.2.1.2, 6.2.1.3
   ATP [cytosol] + CoA [cytosol] + H+ [extracellular space] + Decanoate [extracellular space] => PPi [cytosol] + 2 H+ [cytosol] + AMP [cytosol] + Decanoyl-CoA [cytosol]

11. fatty-acid-CoA ligase (dodecanoate transport via vectoral Co-A coupling) (rxn08449_c0), EC 6.2.1.2, 6.2.1.3
   ATP [cytosol] + CoA [cytosol] + H+ [extracellular space] + ddca [extracellular space] => PPi [cytosol] + 2 H+ [cytosol] + AMP [cytosol] + Lauroyl-CoA [cytosol]

12. fatty-acid-CoA ligase (tetradecanoate transport via vectoral Co-A coupling) (rxn08450_c0), EC 6.2.1.2, 6.2.1.3
   ATP [cytosol] + CoA [cytosol] + H+ [extracellular space] + Myristic acid [extracellular space] => PPi [cytosol] + 2 H+ [cytosol] + AMP [cytosol] + Myristoyl-CoA [cytosol]

13. fatty-acid-CoA ligase (tetradecenoate transport via vectoral Co-A coupling) (rxn08451_c0), EC 6.2.1.2, 6.2.1.3
   ATP [cytosol] + CoA [cytosol] + H+ [extracellular space] + tetradecenoate [extracellular space] => PPi [cytosol] + H+ [cytosol] + AMP [cytosol] + Tetradecenoyl-CoA [cytosol]

14. fatty-acid-CoA ligase (hexadecanoate transport via vectoral Co-A coupling) (rxn08452_c0), EC 6.2.1.2, 6.2.1.3
   ATP [cytosol] + CoA [cytosol] + H+ [extracellular space] + Palmitate [extracellular space] => PPi [cytosol] + 2 H+ [cytosol] + AMP [cytosol] + Palmitoyl-CoA [cytosol]

15. fatty-acid-CoA ligase (hexadecenoate transport via vectoral Co-A coupling) (rxn08453_c0), EC 6.2.1.2, 6.2.1.3
   ATP [cytosol] + CoA [cytosol] + H+ [extracellular space] + hexadecenoate [extracellular space] => PPi [cytosol] + H+ [cytosol] + AMP [cytosol] + Hexadecenoyl-CoA [cytosol]

16. fatty-acid-CoA ligase (octadecanoate transport via vectoral Co-A coupling) (rxn08454_c0), EC 6.2.1.2, 6.2.1.3
   ATP [cytosol] + CoA [cytosol] + H+ [extracellular space] + ocdca [extracellular space] => PPi [cytosol] + 2 H+ [cytosol] + AMP [cytosol] + strcoa [cytosol]

17. fatty-acid-CoA ligase (octadecenoate transport via vectoral Co-A coupling) (rxn08455_c0), EC 6.2.1.2, 6.2.1.3
   ATP [cytosol] + CoA [cytosol] + H+ [extracellular space] + octadecenoate [extracellular space] => PPi [cytosol] + H+ [cytosol] + AMP [cytosol] + Octadecenoyl-CoA [cytosol]

18. fatty-acid-CoA ligase (hexanoate transport via vectoral Co-A coupling) (rxn08456_c0), EC 6.2.1.2, 6.2.1.3
   ATP [cytosol] + CoA [cytosol] + H+ [extracellular space] + Hexanoate [extracellular space] => PPi [cytosol] + 2 H+ [cytosol] + AMP [cytosol] + Hexanoyl-CoA [cytosol]

19. fatty-acid-CoA ligase (octanoate transport via vectoral Co-A coupling) (rxn08457_c0), EC 6.2.1.2, 6.2.1.3
   ATP [cytosol] + CoA [cytosol] + H+ [extracellular space] + octanoate [extracellular space] => PPi [cytosol] + 2 H+ [cytosol] + AMP [cytosol] + Octanoyl-CoA [cytosol]

20. octanoyl-CoA ligase (rxn09444_c0), EC 6.2.1.2, 6.2.1.3
   ATP + CoA + octanoate => PPi + H+ + AMP + Octanoyl-CoA  (cytosol)

21. fatty-acid--CoA ligase (octadecynoate) (rxn09447_c0), EC 6.2.1.2, 6.2.1.3
   ATP + CoA + octadecynoate => PPi + AMP + Octadecynoyl-CoA  (cytosol)

22. acyl-coenzyme A ligase (rxn09449_c0), EC 6.2.1.2, 6.2.1.3
   ATP + CoA + ocdca => PPi + H+ + AMP + strcoa  (cytosol)

23. acyl-coenzyme A ligase (rxn09452_c0), EC 6.2.1.2, 6.2.1.3
   ATP + CoA + ddca => PPi + H+ + AMP + Lauroyl-CoA  (cytosol)

24. fatty-acid--CoA ligase (decanoate), peroxisomal (rxn09453_c0), EC 6.2.1.2, 6.2.1.3
   ATP + CoA + Decanoate => PPi + H+ + AMP + Decanoyl-CoA  (cytosol)

25. fatty-acid--CoA ligase (Iso-C16:1) (rxn10019_c0), EC 6.2.1.2, 6.2.1.3
   ATP + CoA + Fatty acid (Iso-C16:1) <=> PPi + H+ + AMP + Iso-C16:1 CoA  (cytosol)

26. fatty-acid--CoA ligase (anteiso-C17:1) (rxn10020_c0), EC 6.2.1.2, 6.2.1.3
   ATP + CoA + Fatty acid (Anteiso-C17:1) <=> PPi + H+ + AMP + Anteiso-C17:1 CoA  (cytosol)

27. fatty-acid--CoA ligase (Iso-C17:1) (rxn10021_c0), EC 6.2.1.2, 6.2.1.3
   ATP + CoA + Fatty acid (Iso-C17:1) <=> PPi + H+ + AMP + Iso-C17:1 CoA  (cytosol)

28. fatty-acid--CoA ligase (Iso-C14:0) (rxn10404_c0), EC 6.2.1.2, 6.2.1.3
   ATP + CoA + fa1 => PPi + AMP + Iso-C14:0 CoA  (cytosol)

29. fatty-acid--CoA ligase (anteiso-C15:0) (rxn10405_c0), EC 6.2.1.2, 6.2.1.3
   ATP + CoA + fa4 => PPi + AMP + Anteiso-C15:0 CoA  (cytosol)

30. fatty-acid--CoA ligase (Iso-C15:0) (rxn10406_c0), EC 6.2.1.2, 6.2.1.3
   ATP + CoA + fa3 => PPi + AMP + Iso-C15:0 CoA  (cytosol)

31. fatty-acid--CoA ligase (Iso-C16:0) (rxn10407_c0), EC 6.2.1.2, 6.2.1.3
   ATP + CoA + fa6 => PPi + AMP + Iso-C16:0 CoA  (cytosol)

32. fatty-acid--CoA ligase (Iso-C17:0) (rxn10409_c0), EC 6.2.1.2, 6.2.1.3
   ATP + CoA + fa11 => PPi + AMP + Iso-C17:0 CoA  (cytosol)

33. acyl coa transferase (c18:1(c9)) (rxn12282_c0), EC 6.2.1.2, 6.2.1.3
   ATP + CoA + Oleate => PPi + H+ + AMP + cis-octadec-9-enoyl-coa  (cytosol)